One subsystem of AGORA2 Yersinia pseudotuberculosis PB1, a genome-scale metabolic model of Yersinia pseudotuberculosis PB1, version 2.01: 6 reactions and 7 genes.

- 2-Dehydro-3-deoxy-L-pentonate -> 2,5-Dioxopentanoate + Water in the cytosol. 2-Dehydro-3-deoxy-L-arabinonate hydro-lyase (EC 4.2.1.43), encoded by BZ16_RS02385 or dmhA. MetaNetX MNXR7131.
- D-Galactarate -> 5-Dehydro-4-deoxy-D-glucarate + Water in the cytosol. galactarate dehydratase (EC 4.2.1.42), encoded by BZ16_RS19035 or WP_011191500.1. MetaNetX MNXR2498.
- 5-Dehydro-4-deoxy-D-glucarate + proton -> 2,5-Dioxopentanoate + Carbon dioxide + Water in the cytosol. 5-Dehydro-4-deoxy-D-glucarate hydro-lyase (decarboxylating), irreversible, encoded by WP_011191880.1.
- D-glucarate(2-) -> 5-Dehydro-4-deoxy-D-glucarate + Water in the cytosol. glucarate dehydratase (EC 4.2.1.40), encoded by WP_011191924.1. MetaNetX MNXR2675.
- D-glucarate(2-) -> 2-Dehydro-3-deoxy-D-glucarate + Water in the cytosol. D-glucarate hydro-lyase (EC 4.2.1.40), encoded by WP_011191924.1. MetaNetX MNXR17798.
- L-gulono-1,4-lactone + Water <-> L-gulonate + proton in the cytosol. L-Gulono-1,4-lactone lactonohydrolase, encoded by arfB.

Subsystem: Ascorbate and aldarate metabolism